One subsystem of KBase model GCF_000007825.1, a genome-scale metabolic model of Bacillus cereus ATCC 14579: 21 reactions and 16 genes.
The model file names no subsystems; reactions are grouped by the subsystem or pathway that their identifiers have in BiGG, VMH, KEGG or MetaCyc, so a group may be only a fragment of its pathway.

- NAD + 2-methyl-3-hydroxy-butyryl-CoA <=> NADH + H+ + 2-Methylacetoacetyl-CoA in the cytosol. (2S,3S)-3-hydroxy-2-methylbutanoyl-CoA:NAD+ oxidoreductase (EC 1.1.1.178, 1.1.1.35), encoded by BC5004. KEGG R04203.
- Acetyl-CoA + Propionyl-CoA <=> CoA + 2-Methylacetoacetyl-CoA in the cytosol. acetyl-CoA:propanoyl-CoA 2-C-acetyltransferase (EC 2.3.1.16, 2.3.1.9), encoded by BC5344 or (BC3627 and BC5003 and BC4023). KEGG R00927.
- Dihydrolipoamide + Isobutyryl-CoA <=> CoA + S-(2-Methylpropionyl)-dihydrolipoamide in the cytosol. 2-methylpropanoyl-CoA:enzyme N6-(dihydrolipoyl)lysine S-(2-methylpropanoyl)transferase (EC 2.3.1.168), encoded by BC4157. KEGG R02662.
- Lipoamide + 2-Methyl-1-hydroxypropyl-TPP <=> TPP + S-(2-Methylpropionyl)-dihydrolipoamide in the cytosol. rxn07431 (EC 1.2.4.4), encoded by BC4159 and BC4158. KEGG R07600.
- TPP + H+ + 3MOP => CO2 + 2-Methyl-1-hydroxybutyl-TPP in the cytosol. rxn07434 (EC 1.2.4.4), encoded by BC4159 and BC4158. KEGG R07603.
- Lipoamide + 2-Methyl-1-hydroxybutyl-TPP <=> TPP + S-(2-Methylbutanoyl)-dihydrolipoamide-E in the cytosol. rxn07435 (EC 1.2.4.4), encoded by BC4159 and BC4158. KEGG R07604.
- Lipoamide + 3-Methyl-1-hydroxybutyl-TPP <=> TPP + S-(3-Methylbutanoyl)-dihydrolipoamide-E in the cytosol. rxn07433 (EC 1.2.4.4), encoded by BC4159 and BC4158. KEGG R07602.
- TPP + H+ + 3-Methyl-2-oxobutanoate => CO2 + 2-Methyl-1-hydroxypropyl-TPP in the cytosol. rxn07430 (EC 1.2.4.4), encoded by BC4159 and BC4158. KEGG R07599.
- TPP + H+ + 4MOP => CO2 + 3-Methyl-1-hydroxybutyl-TPP in the cytosol. rxn07432 (EC 1.2.4.4), encoded by BC4159 and BC4158. KEGG R07601.
- Dihydrolipoamide + Isovaleryl-CoA <=> CoA + S-(3-Methylbutanoyl)-dihydrolipoamide-E in the cytosol. 3-methylbutanoyl-CoA:enzyme N6-(dihydrolipoyl)lysine S-(3-methylbutanoyl)transferase (EC 2.3.1.168), encoded by BC4157. KEGG R04097.
- Dihydrolipoamide + 2-Methylbutyryl-CoA <=> CoA + S-(2-Methylbutanoyl)-dihydrolipoamide-E in the cytosol. (S)-2-methylbutanoyl-CoA:enzyme N6-(dihydrolipoyl)lysine S-(2-methylbutanoyl)transferase (EC 2.3.1.168), encoded by BC4157. KEGG R03174.
- HMG-CoA <=> H2O + 3-Methylglutaconyl-CoA in the cytosol. (S)-3-Hydroxy-3-methylglutaryl-CoA hydro-lyase (trans-3-methylglutaconyl-CoA-forming) (EC 4.2.1.18), encoded by BC2487. KEGG R02085.
- ATP + H2CO3 + Dimethylacryloyl-CoA <=> ADP + Phosphate + H+ + 3-Methylglutaconyl-CoA in the cytosol. 3-Methylcrotonoyl-CoA:carbon-dioxide ligase (ADP-forming) (EC 6.4.1.4), encoded by BC2484 and BC2488. KEGG R04138.
- 2-Oxoglutarate + L-Isoleucine <=> L-Glutamate + 3MOP in the cytosol. L-Isoleucine:2-oxoglutarate aminotransferase (EC 2.6.1.42), encoded by BC1776 and BC1396. KEGG R02199.
- 2-Oxoglutarate + L-Valine <=> L-Glutamate + 3-Methyl-2-oxobutanoate in the cytosol. L-Valine:2-oxoglutarate aminotransferase (EC 2.6.1.42, 2.6.1.6), encoded by BC1776 and BC1396. KEGG R01214.
- 2-Oxoglutarate + L-Leucine <=> L-Glutamate + 4MOP in the cytosol. L-Leucine:2-oxoglutarate aminotransferase (EC 2.6.1.42, 2.6.1.6, 2.6.1.67), encoded by BC1776 and BC1396. KEGG R01090.
- H2O + NAD + L-Leucine <=> NADH + NH3 + H+ + 4MOP in the cytosol. L-leucine:NAD+ oxidoreductase(deaminating) (EC 1.4.1.9), encoded by BC4162. KEGG R01088.
- H2O + NAD + L-Valine <=> NADH + NH3 + H+ + 3-Methyl-2-oxobutanoate in the cytosol. L-Valine:NAD+ oxidoreductase(deaminating) (EC 1.4.1.-, 1.4.1.23, 1.4.1.9), encoded by BC4162. KEGG R01434.
- H2O + Methacrylyl-CoA <=> (S)-3-Hydroxyisobutyryl-CoA in the cytosol. (S)-3-Hydroxyisobutyryl-CoA hydro-lyase (EC 4.2.1.17), encoded by BC4524. KEGG R04224.
- H2O + (S)-3-Hydroxyisobutyryl-CoA => CoA + H+ + 3-Hydroxyisobutyrate in the cytosol. (S)-3-Hydroxyisobutyryl-CoA hydrolase (EC 3.1.2.4), encoded by BC2292. KEGG R05064.
- 2-methyl-3-hydroxy-butyryl-CoA <=> H2O + Tiglyl-CoA in the cytosol. (2S,3S)-3-Hydroxy-2-methylbutanoyl-CoA hydro-liase (EC 4.2.1.17), encoded by BC4524 or BC5004. KEGG R04204.

Subsystem: Valine, leucine and isoleucine degradation